One subsystem of SRR9205536.asm1 (Gibbons-Lab/2021_microbiome_course_data), a genome-scale metabolic model of an organism or community that the file does not name: 6 reactions and 3 genes.
The model file names no subsystems; reactions are grouped by the subsystem or pathway that their identifiers have in BiGG, VMH, KEGG or MetaCyc, so a group may be only a fragment of its pathway.

- Trans-2-Methylbut-2-enoyl-CoA + H2O => (S)-3-Hydroxy-2-methylbutyryl-CoA in the cytosol. 2 Methylprop 2 enoyl CoA  2 Methylbut 2 enoyl CoA (EC 4.2.1.17), no gene assigned. Rhea 31119, 31120; KEGG R04204; MetaNetX MNXR97894.
- (S)-3-Hydroxy-2-methylbutyryl-CoA + NAD+ <=> 2-Methyl-3-acetoacetyl-CoA + H+ + NADH in the cytosol. 3 hydroxyacyl CoA dehydrogenase  2 Methylacetoacetyl CoA (EC 1.1.1.178, 1.1.1.35), encoded by k141_31_57. Rhea 13281, 13282; KEGG R04203; MetaNetX MNXR100550.
- 2-Methyl-3-acetoacetyl-CoA + CoA => Acetyl-CoA + Propanoyl-CoA in the cytosol. 2-Methylacetyl-CoA thiolase (EC 2.3.1.16, 2.3.1.9), no gene assigned. Rhea 30719, 30720; KEGG R00927; MetaNetX MNXR95195.
- 4-Methyl-2-oxopentanoate + CoA + NAD+ <=> CO2 + Isovaleryl-CoA + NADH in the cytosol. 2-oxoisovalerate dehydrogenase (acylating; 4-methyl-2-oxopentaoate) (EC 1.2.1.25), encoded by k141_53_81 or k141_61_1. Rhea 25177, 25178; KEGG R01651; MetaNetX MNXR102172.
- 3-Methyl-2-oxobutanoate + CoA + NAD+ => CO2 + Isobutyryl-CoA + NADH in the cytosol. 2-oxoisovalerate dehydrogenase (acylating; 3-methyl-2-oxobutanoate) (EC 1.2.1.25), encoded by k141_53_81 or k141_61_1. Rhea 13997, 13998; KEGG R01210; MetaNetX MNXR102173.
- (S)-3-Methyl-2-oxopentanoate + CoA + NAD+ => 2-Methylbutanoyl-CoA + CO2 + NADH in the cytosol. 2-oxoisovalerate dehydrogenase (acylating; 3-methyl-2-oxopentanoate) (EC 1.2.1.25), encoded by k141_53_81 or k141_61_1. Rhea 30907, 30908; MetaNetX MNXR102174.

Genes: k141_31_57, k141_53_81, k141_61_1

Subsystem: Valine, leucine and isoleucine degradation